guanosine nucleotides degradation I in Isoalcanivorax pacificus
Subsystem of Alcanivorax-pacificus (paromita98/RECONSTRUCTION-OF-GENOME-SCALE-METABOLIC-MODEL), a genome-scale metabolic model of Isoalcanivorax pacificus. It holds 15 reactions.

1. Adenosine 5'-monophosphate phosphohydrolase (rxn00132_c0), EC 3.1.3.5
   H2O + AMP -> Phosphate + Adenosine  (cytosol)
   KEGG R00183; MetaNetX MNXR102037

2. Cytidine-5'-monophosphate phosphohydrolase (rxn00363_c0), EC 3.1.3.5
   H2O + CMP -> Phosphate + Cytidine  (cytosol)
   KEGG R00511; MetaNetX MNXR102034

3. Uridine 5'-monophosphate phosphohydrolase (rxn00708_c0), EC 3.1.3.5
   H2O + UMP -> Phosphate + Uridine  (cytosol)
   KEGG R00963; MetaNetX MNXR102032

4. Inosine 5'-monophosphate phosphohydrolase (rxn00831_c0), EC 3.1.3.5
   H2O + IMP -> Phosphate + Inosine  (cytosol)
   KEGG R01126; MetaNetX MNXR102030

5. Guanosine 5'-monophosphate phosphohydrolase (rxn00913_c0), EC 3.1.3.5
   H2O + GMP -> Phosphate + Guanosine  (cytosol)
   KEGG R01227; MetaNetX MNXR100381

6. Thymidylate 5'-phosphohydrolase (rxn01145_c0), EC 3.1.3.5
   H2O + dTMP -> Phosphate + Thymidine  (cytosol)
   KEGG R01569; MetaNetX MNXR102035

7. 2'-Deoxycytidine 5'-monophosphate phosphohydrolase (rxn01218_c0), EC 3.1.3.5
   H2O + dCMP -> Phosphate + Deoxycytidine  (cytosol)
   KEGG R01664; MetaNetX MNXR102033

8. 2'-Deoxyguanosine 5'-monophosphate phosphohydrolase (rxn01445_c0), EC 3.1.3.5
   H2O + dGMP -> Phosphate + Deoxyguanosine  (cytosol)
   KEGG R01968; MetaNetX MNXR102038

9. 2'-Deoxyadenosine 5'-monophosphate phosphohydrolase (rxn01507_c0), EC 3.1.3.5
   H2O + dAMP -> Phosphate + Deoxyadenosine  (cytosol)
   KEGG R02088; MetaNetX MNXR102036

10. 2'-Deoxyuridine 5'-monophosphate phosphohydrolase (rxn01521_c0), EC 3.1.3.5
   H2O + dUMP -> Phosphate + Deoxyuridine  (cytosol)
   KEGG R02102; MetaNetX MNXR102028

11. Nicotinamide ribonucleotide phosphohydrolase (rxn01670_c0), EC 3.1.3.5
   H2O + Nicotinamide ribonucleotide -> Phosphate + N-Ribosylnicotinamide  (cytosol)
   KEGG R02323; MetaNetX MNXR101970

12. Xanthosine 5'-phosphate phosphohydrolase (rxn01961_c0), EC 3.1.3.5
   H2O + XMP -> Phosphate + Xanthosine  (cytosol)
   KEGG R02719; MetaNetX MNXR102029

13. Nicotinate D-ribonucleotide phosphohydrolase (rxn02400_c0), EC 3.1.3.5
   H2O + Nicotinate ribonucleotide -> Phosphate + Nicotinate D-ribonucleoside  (cytosol)
   KEGG R03346; MetaNetX MNXR102027

14. 5'-ribonucleotide phosphohydrolase (rxn05050_c0), EC 3.1.3.5
   H2O + 5'-Ribonucleotide -> Phosphate + H+ + Ribonucleoside  (cytosol)
   KEGG R07297; MetaNetX MNXR110972

15. 5'-nucleotidase (dIMP) (rxn09010_c0), EC 3.1.3.5
   H2O + dIMP -> Phosphate + Deoxyinosine  (cytosol)